Galactose metabolism in Pseudothermotoga thermarum DSM 5069
Subsystem of KBase model GCF_000217815.1, a genome-scale metabolic model of Pseudothermotoga thermarum DSM 5069. It holds 4 reactions and 6 genes.
The model file names no subsystems; reactions are grouped by the subsystem or pathway that their identifiers have in BiGG, VMH, KEGG or MetaCyc, so a group may be only a fragment of its pathway.

- ATP + D-Tagatose 6-phosphate <-> ADP + H+ + D-Tagatose 1,6-biphosphate in the cytosol. ATP:D-tagatose-6-phosphate 1-phosphotransferase (EC 2.7.1.11, 2.7.1.144, 2.7.1.56), encoded by THETH_RS09480 and THETH_RS09545.
- UDP-glucose <-> UDP-galactose in the cytosol. UDPglucose 4-epimerase (EC 5.1.3.2), encoded by THETH_RS00640.
- UTP + D-Galactose 1-phosphate <-> PPi + UDP-galactose in the cytosol. UTP:alpha-D-galactose-1-phosphate uridylyltransferase (EC 2.7.7.10), encoded by THETH_RS06895 and THETH_RS09690.
- ATP + Galactose <-> ADP + H+ + D-Galactose 1-phosphate in the cytosol. ATP:D-galactose 1-phosphotransferase (EC 2.7.1.6), encoded by THETH_RS06900.